Folate Metabolism in an organism or community that the file does not name
Subsystem of target_model_Cluster34_linaridin_t1pks (kaist-sbml/gem), a genome-scale metabolic model of an organism or community that the file does not name. It holds 8 reactions and 35 genes.

reaction | equation | compartment | EC | gene rule | PMID
GCALDD: Glycolaldehyde dehydrogenase | Nicotinamide adenine dinucleotide + Glycolaldehyde + H2O → 2 H+ + Nicotinamide adenine dinucleotide - reduced + Glycolate | cytoplasm | 1.2.1.21 | SAP1_RS17825 or SAP1_RS33980 or SAP1_RS06455 or SAP1_RS13545 or SAP1_RS13635 or SAP1_RS27635 or SAP1_RS35785 or SAP1_RS30250 or SAP1_RS04430 or SAP1_RS24095 or SAP1_RS17380 or SAP1_RS08625 or SAP1_RS19705 or SAP1_RS36740 or SAP1_RS13490 or SAP1_RS34645 or SAP1_RS36865 or SAP1_RS25945 or SAP1_RS36965 | -
FOMETRi: Aminomethyltransferase | H+ + 5-Formyltetrahydrofolate → H2O + 5,10-Methenyltetrahydrofolate | cytoplasm | 2.1.2.10 | SAP1_RS19040 | -
MTHFC: methenyltetrahydrofolate cyclohydrolase | 5,10-Methenyltetrahydrofolate + H2O ⇌ H+ + 10-Formyltetrahydrofolate | cytoplasm | 1.5.1.15, 3.5.4.9 | SAP1_RS17865 or SAP1_RS03225 | -
FTHFD: formyltetrahydrofolate deformylase | H2O + 10-Formyltetrahydrofolate → 5,6,7,8-Tetrahydrofolate + Formate + H+ | cytoplasm | 3.5.1.10 | SAP1_RS19950 | -
GLYCL: Glycine Cleavage System | Nicotinamide adenine dinucleotide + Glycine + 5,6,7,8-Tetrahydrofolate → 5,10-Methylenetetrahydrofolate + Ammonium + Nicotinamide adenine dinucleotide - reduced + CO2 | cytoplasm | 1.4.4.2, 1.8.1.4, 2.1.2.10 | (SAP1_RS03860 and SAP1_RS37835 and SAP1_RS35995 and SAP1_RS14490 and SAP1_RS14485) or SAP1_RS17345 or SAP1_RS31110 or SAP1_RS03860 or SAP1_RS11350 | -
MTHFD: methylenetetrahydrofolate dehydrogenase (NADP) | 5,10-Methylenetetrahydrofolate + Nicotinamide adenine dinucleotide phosphate ⇌ Nicotinamide adenine dinucleotide phosphate - reduced + 5,10-Methenyltetrahydrofolate | cytoplasm | 1.5.1.5 | SAP1_RS17865 or SAP1_RS03225 | -
THFAT: Tetrahydrofolate aminomethyltransferase | H2O + 5,10-Methenyltetrahydrofolate → H+ + 5-Formyltetrahydrofolate | cytoplasm | 2.1.2.10 | SAP1_RS14495 or SAP1_RS17750 or SAP1_RS15155 or SAP1_RS14495 or SAP1_RS17750 or SAP1_RS15155 | -
MTHFR2: 5,10-methylenetetrahydrofolate reductase (NADH) | 2 H+ + 5,10-Methylenetetrahydrofolate + Nicotinamide adenine dinucleotide - reduced → 5-Methyltetrahydrofolate + Nicotinamide adenine dinucleotide | cytoplasm | 1.5.1.20 | SAP1_RS31490 | -

Genes: SAP1_RS19040, SAP1_RS19950, SAP1_RS17825, SAP1_RS33980, SAP1_RS06455, SAP1_RS13545, SAP1_RS13635, SAP1_RS27635, SAP1_RS35785, SAP1_RS30250, SAP1_RS04430, SAP1_RS24095, SAP1_RS17380, SAP1_RS08625, SAP1_RS19705, SAP1_RS36740, SAP1_RS13490, SAP1_RS34645, SAP1_RS36865, SAP1_RS25945, SAP1_RS36965, SAP1_RS03860, SAP1_RS37835, SAP1_RS35995, SAP1_RS14490, SAP1_RS14485, SAP1_RS17345, SAP1_RS31110, SAP1_RS11350, SAP1_RS17865, SAP1_RS03225, SAP1_RS31490, SAP1_RS14495, SAP1_RS17750, SAP1_RS15155